823.0 (lanl/friendlyNets): genome-scale metabolic model of Parabacteroides distasonis
File 823.0.xml in the GitHub repository lanl/friendlyNets.

The model has 1146 reactions, 1083 metabolites and 775 genes. Metabolites by compartment: cytosol 1017, extracellular space 66.
The model file names no subsystems; reactions are grouped by the subsystem or pathway that their identifiers have in BiGG, VMH, KEGG or MetaCyc, so a group may be only a fragment of its pathway.

Subsystems (reactions, genes):
- Reactions with no subsystem: 281, 215
- Transport: 77, 72
- Exchange and demand reactions: 69, 0
- Purine metabolism: 66, 47
- Pyrimidine metabolism: 58, 32
- Fatty acid biosynthesis: 36, 22
- Porphyrin and chlorophyll metabolism: 32, 20
- Glycine, serine and threonine metabolism: 25, 23
- Lipopolysaccharide biosynthesis: 20, 16
- Alanine, aspartate and glutamate metabolism: 19, 34
- Amino sugar and nucleotide sugar metabolism: 18, 19
- Phenylalanine, tyrosine and tryptophan biosynthesis: 18, 16
- Arginine and proline metabolism: 17, 17
- Cysteine and methionine metabolism: 15, 17
- Pentose and glucuronate interconversions: 15, 16
- Folate biosynthesis: 14, 16
- Glycolysis / Gluconeogenesis: 14, 20
- Pantothenate and CoA biosynthesis: 14, 9
- Histidine metabolism: 14, 12
- Nicotinate and nicotinamide metabolism: 14, 13
- Lysine biosynthesis: 14, 9
- Pentose phosphate pathway: 14, 15
- Terpenoid backbone biosynthesis: 13, 7
- Ubiquinone and other terpenoid-quinone biosynthesis: 13, 11
- Fructose and mannose metabolism: 12, 13
- Valine, leucine and isoleucine biosynthesis: 12, 10
- Starch and sucrose metabolism: 10, 15
- Vitamin B6 metabolism: 10, 8
- Riboflavin metabolism: 10, 5
- One carbon pool by folate: 10, 9
- Galactose metabolism: 10, 14
- Citrate cycle (TCA cycle): 9, 15
- Pyruvate metabolism: 9, 12
- biotin biosynthesis I: 9, 7
- Thiamine metabolism: 8, 7
- Fatty Acid Degradation: 8, 1
- Glyoxylate and dicarboxylate metabolism: 8, 10
- Peptidoglycan biosynthesis: 7, 6
- Streptomycin biosynthesis: 7, 23
- Valine, leucine and isoleucine degradation: 6, 8
- Propanoate metabolism: 6, 10
- Biotin metabolism: 6, 4
- Glycerophospholipid metabolism: 5, 5
- superpathway of chorismate metabolism: 4, 3
- Methane metabolism: 4, 7
- Nitrogen metabolism: 4, 4
- Inositol phosphate metabolism: 3, 3
- Carbon fixation in photosynthetic organisms: 3, 4
- D-Glutamine and D-glutamate metabolism: 3, 3
- ubiquinol-8 biosynthesis (eukaryotic): 3, 0
- glycine biosynthesis II: 3, 0
- Taurine and hypotaurine metabolism: 2, 2
- Phenylalanine metabolism: 2, 5
- Phosphonate and phosphinate metabolism: 2, 2
- Lipoic acid metabolism: 2, 1
- Lysine degradation: 2, 1
- ATP biosynthesis: 2, 7
- D-Alanine metabolism: 2, 2
- aerobic respiration I (cytochrome c): 2, 4
- Sulfur metabolism: 2, 7
- Glycerolipid metabolism: 2, 3
- beta-Alanine metabolism: 2, 2
- long-chain fatty acid activation: 2, 6
- Lipid A-core biosynthesis (E. coli K-12): 2, 0
- superpathway of fatty acid biosynthesis II (plant): 2, 0
- L-histidine degradation II: 2, 0
- L-methionine biosynthesis I: 2, 0
- superpathway of (Kdo)2-lipid A biosynthesis: 1, 1
- spermine and spermidine degradation I: 1, 1
- L-lysine biosynthesis I: 1, 1
- glycerol degradation I: 1, 1
- superoxide radicals degradation: 1, 1
- rubber biosynthesis: 1, 1
- Glutathione metabolism: 1, 3
- heterolactic fermentation: 1, 1
- Tyrosine metabolism: 1, 1
- Butanoate metabolism: 1, 6
- superpathway of methylglyoxal degradation: 1, 1
- acetoin degradation: 1, 1
- enterobacterial common antigen biosynthesis: 1, 3
- phenylmercury acetate degradation: 1, 1
- Benzoate degradation: 1, 3
- pyruvate to cytochrome bo oxidase electron transfer: 1, 1
- Caprolactam degradation: 1, 1
- Aminobenzoate degradation: 1, 4
- 9-decynoate biosynthesis: 1, 2
- sedoheptulose bisphosphate bypass: 1, 3
- superpathway of purine nucleotides de novo biosynthesis II: 1, 1
- pentose phosphate pathway (oxidative branch) I: 1, 1
- Sphingolipid metabolism: 1, 1
- thiamine diphosphate biosynthesis I (E. coli): 1, 2
- biotin biosynthesis II: 1, 1
- pyruvate fermentation to acetate and lactate I: 1, 1
- S-methyl-5'-thioadenosine degradation III: 1, 1
- methylerythritol phosphate pathway I: 1, 1
- lipoate biosynthesis and incorporation III (Bacillus): 1, 1
- glycogen degradation I: 1, 2
- Tryptophan metabolism: 1, 0
- L-lysine degradation VII: 1, 0
- pyridoxal 5'-phosphate biosynthesis II: 1, 0
- fatty acid elongation -- saturated: 1, 0
- L-cysteine degradation II: 1, 0

Biomass reaction biomass: 0.00280616 Heme + 0.00280616 Siroheme + 0.0311453 Phosphatidylglycerol dioctadecanoyl + 0.0250106 core oligosaccharide lipid A + 0.00280616 Ca2+ + 0.0311453 Stearoylcardiolipin (B. subtilis) + 0.00280616 Calomide + 0.00280616 Tetrahydrofolate + 0.00280616 Ubiquinone-8 + 0.00280616 Fe2+ + 0.0250106 Peptidoglycan polymer (n subunits) + 0.00280616 Menaquinone 8 + 0.00280616 Riboflavin + 0.00280616 NAD + 40.1102 ATP + 0.219088 L-Glutamate + 0.0908319 UTP + 0.00280616 FMN + 0.00280616 Spermidine + 0.00280616 CoA + 0.0311453 phosphatidylethanolamine dioctadecanoyl + 0.00280616 Sulfate + 0.427934 L-Alanine + DNA replication + 0.00280616 Mn2+ + 0.00280616 Zn2+ + 0.211073 L-Threonine + 0.00280616 10-Formyltetrahydrofolate + 0.00280616 Pyridoxal phosphate + 0.00280616 BIOT + 0.00280616 ACP + 0.246697 L-Arginine + 0.00280616 S-Adenosyl-L-methionine + 0.0157642 TTP + Protein biosynthesis + 0.135407 GTP + 0.375389 L-Leucine + 0.00280616 GSH + 0.00280616 Co2+ + 0.00280616 Cu2+ + 0.200831 L-Aspartate + 0.184355 L-Proline + 0.0841036 CTP + 0.00280616 2-Demethylmenaquinone 8 + 0.241799 L-Isoleucine + 0.219088 L-Glutamine + 0.00280616 NADP + 0.00280616 5-Methyltetrahydrofolate + 0.50987 Glycine + 0.154519 L-Phenylalanine + RNA transcription + 0.00280616 Putrescine + 0.0162769 dCTP + 0.200831 L-Asparagine + 0.127801 L-Methionine + 0.00280616 UDP-N-acetylglucosamine + 0.0157642 dATP + 0.00280616 Cl- + 0.352233 L-Valine + 0.0250106 Bactoprenyl diphosphate + 0.120677 L-Tyrosine + 0.0472019 L-Tryptophan + 0.0162769 dGTP + 0.00280616 fe3 + 0.0761465 L-Cysteine + 0.00280616 TPP + 0.0792636 L-Histidine + 35.5403 H2O + 0.00280616 FAD + 0.179456 L-Serine + 0.00280616 K+ + 0.285438 L-Lysine + 0.00280616 Mg => 0.00280616 apo-ACP + Biomass + 40 ADP + 40 H+ + 0.4846 PPi + 39.9972 Phosphate + 0.00280616 Dimethylbenzimidazole + 0.0250106 Peptidoglycan polymer (n-1 subunits) + 0.00280616 Cobinamide